Pathway: Biosynthesis of secondary metabolites - Crassaminicella thermophila (part 2 of 2)
KEGG pathway crs01110
Organism: Crassaminicella thermophila (Prokaryotes > Bacteria > Clostridia > Crassaminicella)
Derived from the reference map by orthology, which does not show that the pathway is active here.

[Further reactions]
- Indoleglycerol phosphate <=> Indole. Indoleglycerol phosphate <=> Indole + D-Glyceraldehyde 3-phosphate (R02340, EC 4.2.1.20). Catalysed by tryptophan synthase alpha chain: FQB35_04940; tryptophan synthase beta chain: trpB.
- L-Methionine <=> S-Adenosyl-L-methionine. Orthophosphate + Diphosphate + S-Adenosyl-L-methionine <=> ATP + L-Methionine + H2O (R00177, EC 2.5.1.6). Catalysed by S-adenosylmethionine synthetase: FQB35_02335.
- Acetyl-CoA + Oxaloacetate <=> Citrate. Citrate + CoA <=> Acetyl-CoA + H2O + Oxaloacetate (R00351, EC 2.3.3.5). Catalysed by 2-methylcitrate synthase: FQB35_02975.
- L-Ornithine <=> D-Ornithine (R00672, EC 5.1.1.12). Catalysed by ornithine racemase: FQB35_06715, FQB35_15010.
- L-Arogenate <=> L-Phenylalanine. L-Arogenate <=> L-Phenylalanine + H2O + CO2 (R00691, EC 4.2.1.51). Catalysed by chorismate mutase / prephenate dehydratase: FQB35_04970.
- trans,trans-Farnesyl diphosphate <=> di-trans,poly-cis-Undecaprenyl diphosphate. trans,trans-Farnesyl diphosphate + 8 Isopentenyl diphosphate <=> di-trans,poly-cis-Undecaprenyl diphosphate + 8 Diphosphate (R06447, EC 2.5.1.31). Catalysed by undecaprenyl diphosphate synthase: FQB35_07550.
- Acyl-carrier protein + Malonyl-CoA <=> Malonyl-[acyl-carrier protein]. Malonyl-CoA + Acyl-carrier protein <=> CoA + Malonyl-[acyl-carrier protein] (R01626, EC 2.3.1.39). Catalysed by [acyl-carrier-protein] S-malonyltransferase: fabD (FQB35_06345).
- Malonyl-CoA <=> Dodecanoyl-[acyl-carrier protein]. Malonyl-CoA + Acetyl-CoA <=> Dodecanoyl-[acyl-carrier protein] (R11671). Catalysed by 3-oxoacyl-[acyl-carrier protein] reductase: fabG (FQB35_06350); enoyl-[acyl-carrier protein] reductase I: fabI (FQB35_11090); [acyl-carrier-protein] S-malonyltransferase: fabD.
- L-Aspartate <=> Oxaloacetate. L-Aspartate + 2-Oxoglutarate <=> Oxaloacetate + L-Glutamate (R00355, EC 2.6.1.1). Catalysed by aspartate aminotransferase: FQB35_02780, FQB35_05280, FQB35_13255; aspartate aminotransferase: FQB35_00990.
- Pyruvate <=> Phosphoenolpyruvate. ATP + Pyruvate <=> ADP + Phosphoenolpyruvate (R00200, EC 2.7.1.40). Catalysed by pyruvate kinase: pyk (FQB35_04005).
- Pyruvate <=> Acetyl-CoA. Pyruvate + CoA + NAD+ <=> Acetyl-CoA + CO2 + NADH + H+ (R00209, EC 1.2.1.104). Catalysed by dihydrolipoyl dehydrogenase: lpdA, FQB35_12375.
- Pyruvate <=> Acetyl-CoA. 2 Reduced ferredoxin + Acetyl-CoA + CO2 + 2 H+ <=> 2 Oxidized ferredoxin + Pyruvate + CoA (R01196, EC 1.2.7.1, 1.2.7.11). Catalysed by 2-oxoglutarate/2-oxoacid ferredoxin oxidoreductase subunit alpha: FQB35_07255, vorB (FQB35_12935); 2-oxoglutarate/2-oxoacid ferredoxin oxidoreductase subunit beta: FQB35_07250, FQB35_12930; pyruvate-ferredoxin/flavodoxin oxidoreductase: nifJ (FQB35_00095), nifJ (FQB35_14655).
- 4-Coumarate <=> 4-Hydroxystyrene. 4-Coumarate <=> 4-Hydroxystyrene + CO2 (R02952, EC 4.1.1.102). Catalysed by flavin prenyltransferase: FQB35_13060.
- (S)-4-Hydroxymandelate <=> 4-Hydroxyphenylglyoxylate. (S)-4-Hydroxymandelate + Oxygen <=> 4-Hydroxyphenylglyoxylate + Hydrogen peroxide (R06633, EC 1.1.3.46). Catalysed by 4-hydroxymandelate oxidase: FQB35_00670.
- L-Tyrosine <=> 3-(4-Hydroxyphenyl)pyruvate. L-Tyrosine + 2-Oxoglutarate <=> 3-(4-Hydroxyphenyl)pyruvate + L-Glutamate (R00734, EC 2.6.1.1, 2.6.1.9). Catalysed by aspartate aminotransferase: FQB35_02780, FQB35_05280, FQB35_13255; histidinol-phosphate aminotransferase: hisC; aspartate aminotransferase: FQB35_00990.
- Dimethylallyl diphosphate <=> tRNA containing 6-isopentenyladenosine. Dimethylallyl diphosphate + tRNA adenine <=> Diphosphate + tRNA containing 6-isopentenyladenosine (R01122, EC 2.5.1.75). Catalysed by tRNA dimethylallyltransferase: miaA (FQB35_07185).
- 2-Oxoglutarate <=> Succinyl-CoA. 2 Reduced ferredoxin + Succinyl-CoA + CO2 + 2 H+ <=> 2 Oxidized ferredoxin + 2-Oxoglutarate + CoA (R01197, EC 1.2.7.11, 1.2.7.3). Catalysed by 2-oxoglutarate/2-oxoacid ferredoxin oxidoreductase subunit alpha: FQB35_07255, vorB; 2-oxoglutarate/2-oxoacid ferredoxin oxidoreductase subunit beta: FQB35_07250, FQB35_12930; 2-oxoglutarate ferredoxin oxidoreductase subunit delta: FQB35_07260; 2-oxoglutarate ferredoxin oxidoreductase subunit gamma: FQB35_07245, FQB35_12925.
- 2-Oxoglutarate <=> Succinyl-CoA. 2-Oxoglutarate + CoA + NAD+ <=> Succinyl-CoA + CO2 + NADH + H+ (R08549, EC 1.2.1.105). Catalysed by dihydrolipoyl dehydrogenase: lpdA, FQB35_12375.
- L-Glutamate <=> 2-Oxoglutarate. 2 L-Glutamate + NADP+ <=> L-Glutamine + 2-Oxoglutarate + NADPH + H+ (R00114, EC 1.4.1.13). Catalysed by glutamate synthase (NADPH) large chain: gltB (FQB35_10990); glutamate synthase (NADPH) small chain: FQB35_14845.
- L-Glutamate <=> L-Glutamyl 5-phosphate. ATP + L-Glutamate <=> ADP + L-Glutamyl 5-phosphate (R00239, EC 2.7.2.11). Catalysed by glutamate 5-kinase: proB (FQB35_07375).
- L-Glutamate <=> N-Acetyl-L-glutamate. Acetyl-CoA + L-Glutamate <=> CoA + N-Acetyl-L-glutamate (R00259, EC 2.3.1.1). Catalysed by glutamate N-acetyltransferase / amino-acid N-acetyltransferase: argJ (FQB35_00320).
- N-Acetyl-L-glutamate <=> N-Acetyl-L-glutamate 5-phosphate. ATP + N-Acetyl-L-glutamate <=> ADP + N-Acetyl-L-glutamate 5-phosphate (R02649, EC 2.7.2.8). Catalysed by acetylglutamate kinase: argB (FQB35_00330).
- 3-Phospho-D-glycerate <=> 3-Phospho-D-glyceroyl phosphate. ATP + 3-Phospho-D-glycerate <=> ADP + 3-Phospho-D-glyceroyl phosphate (R01512, EC 2.7.2.3). Catalysed by phosphoglycerate kinase: FQB35_05455.
- 3-Phospho-D-glycerate <=> 3-Phosphonooxypyruvate. 3-Phospho-D-glycerate + NAD+ <=> 3-Phosphonooxypyruvate + NADH + H+ (R01513, EC 1.1.1.95). Catalysed by D-3-phosphoglycerate dehydrogenase / 2-oxoglutarate reductase: FQB35_00350.
- L-Serine <=> Pyruvate. L-Serine <=> Pyruvate + Ammonia (R00220, EC 4.3.1.17). Catalysed by L-serine dehydratase: sdaAB (FQB35_11515), sdaAA (FQB35_11520).
- L-Serine <=> O-Phospho-L-serine. O-Phospho-L-serine + H2O <=> L-Serine + Orthophosphate (R00582, EC 3.1.3.3). Catalysed by phosphoserine phosphatase: FQB35_07235.
- L-Cystathionine <=> L-Homocysteine. L-Cystathionine + H2O <=> L-Homocysteine + Ammonia + Pyruvate (R01286, EC 4.4.1.13). Catalysed by cysteine-S-conjugate beta-lyase: FQB35_14290.
- L-Homocysteine <=> L-Methionine. 5-Methyltetrahydrofolate + L-Homocysteine <=> Tetrahydrofolate + L-Methionine (R00946, EC 2.1.1.13). Catalysed by 5-methyltetrahydrofolate--homocysteine methyltransferase: FQB35_11370.
- 2-(2'-Methylthio)ethylmalic acid <=> 3-(2'-Methylthio)ethylmalic acid (R08620, EC 4.2.1.170). Catalysed by 3-isopropylmalate/(R)-2-methylmalate dehydratase large subunit: leuC.
- 2-Oxo-5-methylthiopentanoic acid <=> Homomethionine. 2-Oxo-5-methylthiopentanoic acid + L-Amino acid <=> Homomethionine + 2-Oxo acid (R08622, EC 2.6.1.-). Catalysed by branched-chain amino acid aminotransferase: FQB35_02070, FQB35_03805.
- 2-Phospho-D-glycerate <=> Phosphoenolpyruvate. 2-Phospho-D-glycerate <=> Phosphoenolpyruvate + H2O (R00658, EC 4.2.1.11). Catalysed by enolase 1/2/3: eno (FQB35_05465).
- 2-Phospho-D-glycerate <=> 3-Phospho-D-glycerate (R01518, EC 5.4.2.12). Catalysed by 2,3-bisphosphoglycerate-independent phosphoglycerate mutase: FQB35_02845; 2,3-bisphosphoglycerate-independent phosphoglycerate mutase: FQB35_13095.
- Ammonia <=> L-Glutamine. L-Glutamine + H2O <=> L-Glutamate + Ammonia (R00256, EC 6.3.5.5). Catalysed by carbamoyl-phosphate synthase large subunit: carB; carbamoyl-phosphate synthase small subunit: carA.
- L-Proline <=> (S)-1-Pyrroline-5-carboxylate. L-Proline + NAD+ <=> (S)-1-Pyrroline-5-carboxylate + NADH + H+ (R01248, EC 1.5.1.2). Catalysed by pyrroline-5-carboxylate reductase: proC (FQB35_11505).
- L-Proline <=> (S)-1-Pyrroline-5-carboxylate. L-Proline + NADP+ <=> (S)-1-Pyrroline-5-carboxylate + NADPH + H+ (R01251, EC 1.5.1.2). Catalysed by pyrroline-5-carboxylate reductase: proC.
- CDP-diacylglycerol <=> Phosphatidylserine. CDP-diacylglycerol + L-Serine <=> CMP + Phosphatidylserine (R01800, EC 2.7.8.8). Catalysed by CDP-diacylglycerol---serine O-phosphatidyltransferase: pssA (FQB35_04890).
- Phosphatidylserine <=> Phosphatidylethanolamine. Phosphatidylserine <=> Phosphatidylethanolamine + CO2 (R02055, EC 4.1.1.65). Catalysed by phosphatidylserine decarboxylase: FQB35_03070.
- Phosphatidate <=> CDP-diacylglycerol. CTP + Phosphatidate <=> Diphosphate + CDP-diacylglycerol (R01799, EC 2.7.7.41). Catalysed by phosphatidate cytidylyltransferase: FQB35_07545.
- Phosphatidate <=> 1-Acyl-sn-glycerol 3-phosphate. Phosphatidate + CoA <=> 1-Acyl-sn-glycerol 3-phosphate + Acyl-CoA (R02241, EC 2.3.1.51). Catalysed by 1-acyl-sn-glycerol-3-phosphate acyltransferase: FQB35_15305.
- 1,2-Diacyl-sn-glycerol <=> Phosphatidate. ATP + 1,2-Diacyl-sn-glycerol <=> ADP + Phosphatidate (R02240, EC 2.7.1.107). Catalysed by diacylglycerol kinase (ATP): FQB35_08190; diacylglycerol kinase (ATP): FQB35_05785.
- L-Glutamate 5-semialdehyde <=> L-Glutamyl 5-phosphate. L-Glutamate 5-semialdehyde + Orthophosphate + NADP+ <=> L-Glutamyl 5-phosphate + NADPH + H+ (R03313, EC 1.2.1.41). Catalysed by glutamate-5-semialdehyde dehydrogenase: FQB35_07380.
- N-Acetyl-L-glutamate 5-semialdehyde <=> N-Acetyl-L-glutamate 5-phosphate. N-Acetyl-L-glutamate 5-semialdehyde + Orthophosphate + NADP+ <=> N-Acetyl-L-glutamate 5-phosphate + NADPH + H+ (R03443, EC 1.2.1.38). Catalysed by N-acetyl-gamma-glutamyl-phosphate reductase: FQB35_00325.
- S-Adenosylmethioninamine + Putrescine <=> Spermidine. S-Adenosylmethioninamine + Putrescine <=> 5'-Methylthioadenosine + Spermidine (R01920, EC 2.5.1.16). Catalysed by spermidine synthase: speE (FQB35_10865).
- sn-Glycerol 3-phosphate <=> Glycerone phosphate. sn-Glycerol 3-phosphate + NAD+ <=> Glycerone phosphate + NADH + H+ (R00842, EC 1.1.1.94). Catalysed by glycerol-3-phosphate dehydrogenase (NAD(P)+): FQB35_06100.
- sn-Glycerol 3-phosphate <=> Glycerone phosphate. sn-Glycerol 3-phosphate + NADP+ <=> Glycerone phosphate + NADPH + H+ (R00844, EC 1.1.1.94). Catalysed by glycerol-3-phosphate dehydrogenase (NAD(P)+): FQB35_06100.
- sn-Glycerol 3-phosphate <=> Glycerone phosphate. sn-Glycerol 3-phosphate + FAD <=> Glycerone phosphate + FADH2 (R00848, EC 1.1.5.3). Catalysed by glycerol-3-phosphate dehydrogenase: FQB35_00135, FQB35_11585.
- sn-Glycerol 3-phosphate <=> 1-Acyl-sn-glycerol 3-phosphate. Acyl phosphate + sn-Glycerol 3-phosphate <=> 1-Acyl-sn-glycerol 3-phosphate + Orthophosphate (R12241, EC 2.3.1.275). Catalysed by acyl phosphate:glycerol-3-phosphate acyltransferase: plsY (FQB35_06095).
- D-Ribulose 5-phosphate <=> D-Xylulose 5-phosphate (R01529, EC 5.1.3.1). Catalysed by ribulose-phosphate 3-epimerase: FQB35_06250.
- D-Fructose 6-phosphate <=> D-Fructose 1,6-bisphosphate. ATP + D-Fructose 6-phosphate <=> ADP + D-Fructose 1,6-bisphosphate (R00756, EC 2.7.1.11). Catalysed by 6-phosphofructokinase 1: pfkA (FQB35_02120), pfkA (FQB35_03455), pfkA (FQB35_04000).
- D-Fructose 1,6-bisphosphate <=> Glycerone phosphate + D-Glyceraldehyde 3-phosphate (R01068, EC 4.1.2.13). Catalysed by fructose-bisphosphate aldolase, class II: FQB35_02115, FQB35_03450, FQB35_04055, fba (FQB35_04885).
- D-Glyceraldehyde 3-phosphate <=> Glycerone phosphate (R01015, EC 5.3.1.1). Catalysed by triosephosphate isomerase (TIM): FQB35_05460.
- D-Glyceraldehyde 3-phosphate <=> 3-Phospho-D-glyceroyl phosphate. D-Glyceraldehyde 3-phosphate + Orthophosphate + NAD+ <=> 3-Phospho-D-glyceroyl phosphate + NADH + H+ (R01061, EC 1.2.1.12). Catalysed by glyceraldehyde 3-phosphate dehydrogenase (phosphorylating): gap (FQB35_05450), gap (FQB35_10750).
- D-Glyceraldehyde 3-phosphate + D-Fructose 6-phosphate <=> D-Erythrose 4-phosphate + D-Xylulose 5-phosphate. D-Fructose 6-phosphate + D-Glyceraldehyde 3-phosphate <=> D-Erythrose 4-phosphate + D-Xylulose 5-phosphate (R01067, EC 2.2.1.1). Catalysed by transketolase: FQB35_03190, FQB35_03195.
- D-Glyceraldehyde 3-phosphate + Sedoheptulose 7-phosphate <=> D-Xylulose 5-phosphate + D-Ribose 5-phosphate. Sedoheptulose 7-phosphate + D-Glyceraldehyde 3-phosphate <=> D-Ribose 5-phosphate + D-Xylulose 5-phosphate (R01641, EC 2.2.1.1). Catalysed by transketolase: FQB35_03190, FQB35_03195.
- D-Ribose 5-phosphate <=> 5-Phospho-alpha-D-ribose 1-diphosphate. ATP + D-Ribose 5-phosphate <=> AMP + 5-Phospho-alpha-D-ribose 1-diphosphate (R01049, EC 2.7.6.1). Catalysed by ribose-phosphate pyrophosphokinase: FQB35_01110.
- D-Ribose 5-phosphate <=> D-Ribulose 5-phosphate (R01056, EC 5.3.1.6). Catalysed by ribose 5-phosphate isomerase B: rpiB (FQB35_13670).
- D-Glyceraldehyde 3-phosphate + Sedoheptulose 7-phosphate <=> D-Erythrose 4-phosphate + D-Fructose 6-phosphate. Sedoheptulose 7-phosphate + D-Glyceraldehyde 3-phosphate <=> D-Erythrose 4-phosphate + D-Fructose 6-phosphate (R08575, EC 2.2.1.2). Catalysed by transaldolase: fsa (FQB35_13730).
- D-Fructose 6-phosphate <=> D-Fructose 1,6-bisphosphate. D-Fructose 1,6-bisphosphate + H2O <=> D-Fructose 6-phosphate + Orthophosphate (R00762, EC 3.1.3.11). Catalysed by fructose-1,6-bisphosphatase II: glpX (FQB35_13720), glpX (FQB35_13725).
- L-2-Aminoadipate <=> 2-Oxoadipate. L-2-Aminoadipate + 2-Oxoglutarate <=> 2-Oxoadipate + L-Glutamate (R01939, EC 2.6.1.39). Catalysed by 2-aminoadipate transaminase: FQB35_15245.
- 2-Oxoadipate <=> Glutaryl-CoA. 2-Oxoadipate + CoA + NAD+ <=> Glutaryl-CoA + CO2 + NADH + H+ (R01933, EC 1.2.1.-). Catalysed by dihydrolipoyl dehydrogenase: lpdA, FQB35_12375.
- Indole <=> L-Tryptophan. L-Serine + Indole <=> L-Tryptophan + H2O (R00674, EC 4.2.1.20). Catalysed by tryptophan synthase alpha chain: FQB35_04940; tryptophan synthase beta chain: trpB.
- S-Adenosyl-L-methionine <=> S-Adenosylmethioninamine. S-Adenosyl-L-methionine + H+ <=> S-Adenosylmethioninamine + CO2 (R00178, EC 4.1.1.50). Catalysed by S-adenosylmethionine decarboxylase: speD (FQB35_08580).
- L-Arginine <=> Urea + L-Ornithine. L-Arginine + H2O <=> L-Ornithine + Urea (R00551, EC 3.5.3.1). Catalysed by arginase: rocF (FQB35_05045).
- L-Arginine <=> L-Citrulline. L-Arginine + H2O <=> L-Citrulline + Ammonia (R00552, EC 3.5.3.6). Catalysed by arginine deiminase: arcA (FQB35_13945).
- L-Arginine <=> Agmatine. L-Arginine <=> Agmatine + CO2 (R00566, EC 4.1.1.19). Catalysed by arginine decarboxylase: FQB35_10870.
- Agmatine <=> Putrescine. Agmatine + H2O <=> Putrescine + Urea (R01157, EC 3.5.3.11). Catalysed by agmatinase: speB (FQB35_10860).
- Prephenate <=> 3-(4-Hydroxyphenyl)pyruvate. Prephenate + NAD+ <=> 3-(4-Hydroxyphenyl)pyruvate + CO2 + NADH + H+ (R01728, EC 1.3.1.12). Catalysed by prephenate dehydrogenase: FQB35_04950.
- Isocitrate <=> 2-Oxoglutarate. Isocitrate + NAD+ <=> 2-Oxoglutarate + CO2 + NADH + H+ (R00709, EC 1.1.1.41). Catalysed by isocitrate dehydrogenase (NAD+): FQB35_02980.
- (S)-Malate <=> Fumarate. (S)-Malate <=> Fumarate + H2O (R01082, EC 4.2.1.2). Catalysed by fumarate hydratase subunit alpha: FQB35_01215; fumarate hydratase subunit beta: FQB35_01220.
- D-Glucose 1-phosphate <=> alpha-D-Glucose 6-phosphate (R00959, EC 5.4.2.2). Catalysed by phosphoglucomutase: FQB35_02705, FQB35_13425.
- alpha-D-Glucose 6-phosphate <=> beta-D-Glucose 6-phosphate (R02739, EC 5.3.1.9). Catalysed by glucose-6-phosphate isomerase: FQB35_03445.
- alpha-D-Glucose 6-phosphate <=> beta-D-Fructose 6-phosphate (R02740, EC 5.3.1.9). Catalysed by glucose-6-phosphate isomerase: FQB35_03445.
- alpha-D-Glucose 6-phosphate <=> D-Fructose 6-phosphate (R13199, EC 5.3.1.9). Catalysed by glucose-6-phosphate isomerase: FQB35_03445.
- D-Glucose 1-phosphate <=> D-Glucose 6-phosphate (R08639, EC 5.4.2.2). Catalysed by phosphoglucomutase: FQB35_02705, FQB35_13425.
- D-Glucose 6-phosphate <=> D-Glucose. ATP + D-Glucose <=> ADP + D-Glucose 6-phosphate (R00299, EC 2.7.1.2). Catalysed by glucokinase: FQB35_05550.
- D-Glucose 6-phosphate <=> D-Fructose 6-phosphate (R00771, EC 5.3.1.9). Catalysed by glucose-6-phosphate isomerase: FQB35_03445.
- myo-Inositol <=> 2,4,6/3,5-Pentahydroxycyclohexanone. myo-Inositol + NAD+ <=> 2,4,6/3,5-Pentahydroxycyclohexanone + NADH + H+ (R01183, EC 1.1.1.18). Catalysed by myo-inositol 2-dehydrogenase / D-chiro-inositol 1-dehydrogenase: iolG (FQB35_04025), iolG (FQB35_04075).
- Starch <=> D-Glucose 1-phosphate. Starch + Orthophosphate <=> Amylose + D-Glucose 1-phosphate (R02111, EC 2.4.1.1). Catalysed by glycogen phosphorylase: FQB35_03500; 4-alpha-glucanotransferase: malQ (FQB35_03495).
- L-Homoserine <=> O-Succinyl-L-homoserine. Succinyl-CoA + L-Homoserine <=> CoA + O-Succinyl-L-homoserine (R01777, EC 2.3.1.46). Catalysed by homoserine O-succinyltransferase/O-acetyltransferase: metA (FQB35_04295).
- Succinate <=> Succinyl-CoA. Succinyl-CoA + Acetate <=> Acetyl-CoA + Succinate (R10343, EC 2.8.3.18). Catalysed by succinyl-CoA:acetate CoA-transferase: FQB35_01245, FQB35_02655, FQB35_14180.
- L-Threonine <=> Glycine. L-Threonine <=> Glycine + Acetaldehyde (R00751, EC 4.1.2.48). Catalysed by threonine aldolase: FQB35_04790.
- Aminofructose 6-phosphate <=> Iminoerythrose 4-phosphate. Aminofructose 6-phosphate + D-Ribose 5-phosphate <=> Iminoerythrose 4-phosphate + Sedoheptulose 7-phosphate (R06590, EC 2.2.1.1). Catalysed by transketolase: FQB35_03190, FQB35_03195.
- AMP <=> ADP. ATP + AMP <=> 2 ADP (R00127, EC 2.7.4.3). Catalysed by adenylate kinase: FQB35_01740.
- IMP <=> 1-(5'-Phosphoribosyl)-5-formamido-4-imidazolecarboxamide. IMP + H2O <=> 1-(5'-Phosphoribosyl)-5-formamido-4-imidazolecarboxamide (R01127, EC 3.5.4.10). Catalysed by phosphoribosylaminoimidazolecarboxamide formyltransferase / IMP cyclohydrolase: purH (FQB35_12225).
- IMP <=> Xanthosine 5'-phosphate. IMP + NAD+ + H2O <=> Xanthosine 5'-phosphate + NADH + H+ (R01130, EC 1.1.1.205). Catalysed by IMP dehydrogenase: guaB (FQB35_12345).
- Xanthosine 5'-phosphate <=> Xanthine. Xanthosine 5'-phosphate + Diphosphate <=> Xanthine + 5-Phospho-alpha-D-ribose 1-diphosphate (R02142, EC 2.4.2.8). Catalysed by hypoxanthine phosphoribosyltransferase: hpt (FQB35_05875), hpt (FQB35_09470).
- Xanthosine 5'-phosphate <=> Xanthosine. Xanthosine 5'-phosphate + H2O <=> Xanthosine + Orthophosphate (R02719, EC 3.1.3.5). Catalysed by 5'/3'-nucleotidase: surE (FQB35_07265).
- Xanthosine <=> Xanthine. Xanthosine + Orthophosphate <=> Xanthine + alpha-D-Ribose 1-phosphate (R02297, EC 2.4.2.1). Catalysed by purine-nucleoside phosphorylase: FQB35_02105, FQB35_05580.
- L-Asparagine <=> L-Aspartate. ATP + L-Aspartate + Ammonia <=> AMP + Diphosphate + L-Asparagine (R00483, EC 6.3.1.1). Catalysed by aspartate--ammonia ligase: FQB35_10215.
- L-Asparagine <=> L-Aspartate. L-Asparagine + H2O <=> L-Aspartate + Ammonia (R00485, EC 3.5.1.1). Catalysed by L-asparaginase: FQB35_08775.
- Ethanol <=> Acetaldehyde. Ethanol + NAD+ <=> Acetaldehyde + NADH + H+ (R00754, EC 1.1.1.1). Catalysed by acetaldehyde dehydrogenase / alcohol dehydrogenase: adhE (FQB35_10275).
- 5-Phosphoribosylamine <=> 5-Phospho-alpha-D-ribose 1-diphosphate. 5-Phosphoribosylamine + Diphosphate + L-Glutamate <=> L-Glutamine + 5-Phospho-alpha-D-ribose 1-diphosphate + H2O (R01072, EC 2.4.2.14). Catalysed by amidophosphoribosyltransferase: FQB35_12240.
- L-Leucine <=> 4-Methyl-2-oxopentanoate. L-Leucine + 2-Oxoglutarate <=> 4-Methyl-2-oxopentanoate + L-Glutamate (R01090, EC 2.6.1.42). Catalysed by branched-chain amino acid aminotransferase: FQB35_02070, FQB35_03805.
- Butanoyl-CoA <=> Crotonoyl-CoA. Butanoyl-CoA + FAD <=> FADH2 + Crotonoyl-CoA (R01175, EC 1.3.8.1). Catalysed by butyryl-CoA dehydrogenase: FQB35_12695.
- beta-D-Glucose <=> beta-D-Glucose 6-phosphate. ATP + beta-D-Glucose <=> ADP + beta-D-Glucose 6-phosphate (R01600, EC 2.7.1.2). Catalysed by glucokinase: FQB35_05550.
- Apo-[acyl-carrier protein] <=> Acyl-carrier protein. CoA + Apo-[acyl-carrier protein] <=> Adenosine 3',5'-bisphosphate + Acyl-carrier protein (R01625, EC 2.7.8.7). Catalysed by holo-[acyl-carrier protein] synthase: FQB35_03095.
- alpha-D-Glucose <=> alpha-D-Glucose 6-phosphate. ATP + alpha-D-Glucose <=> ADP + alpha-D-Glucose 6-phosphate (R01786, EC 2.7.1.2). Catalysed by glucokinase: FQB35_05550.
- N-Acetylornithine <=> N-Acetyl-L-glutamate 5-semialdehyde. N-Acetylornithine + 2-Oxoglutarate <=> N-Acetyl-L-glutamate 5-semialdehyde + L-Glutamate (R02283, EC 2.6.1.11). Catalysed by acetylornithine/N-succinyldiaminopimelate aminotransferase: FQB35_00335.
- (S)-3-Hydroxybutanoyl-CoA <=> Crotonoyl-CoA. (S)-3-Hydroxybutanoyl-CoA <=> Crotonoyl-CoA + H2O (R03026, EC 4.2.1.150). Catalysed by short-chain-enoyl-CoA hydratase: FQB35_01035.
- (S)-2-Methylbutanoyl-CoA <=> 2-Methylbut-2-enoyl-CoA. (S)-2-Methylbutanoyl-CoA + Acceptor <=> 2-Methylbut-2-enoyl-CoA + Reduced acceptor (R03172, EC 1.3.8.1). Catalysed by butyryl-CoA dehydrogenase: FQB35_12695.
- 5-Phosphoribosylamine <=> 5'-Phosphoribosylglycinamide. ATP + 5-Phosphoribosylamine + Glycine <=> ADP + Orthophosphate + 5'-Phosphoribosylglycinamide (R04144, EC 6.3.4.13). Catalysed by phosphoribosylamine---glycine ligase: purD (FQB35_12220).
- 5'-Phosphoribosylglycinamide <=> 5'-Phosphoribosyl-N-formylglycinamide. 10-Formyltetrahydrofolate + 5'-Phosphoribosylglycinamide <=> Tetrahydrofolate + 5'-Phosphoribosyl-N-formylglycinamide (R04325, EC 2.1.2.2). Catalysed by phosphoribosylglycinamide formyltransferase 1: FQB35_12230.
- 5'-Phosphoribosyl-N-formylglycinamide <=> 2-(Formamido)-N1-(5'-phosphoribosyl)acetamidine. ATP + 5'-Phosphoribosyl-N-formylglycinamide + L-Glutamine + H2O <=> ADP + Orthophosphate + 2-(Formamido)-N1-(5'-phosphoribosyl)acetamidine + L-Glutamate (R04463, EC 6.3.5.3). Catalysed by phosphoribosylformylglycinamidine synthase: FQB35_12325.
- 2-(Formamido)-N1-(5'-phosphoribosyl)acetamidine <=> Aminoimidazole ribotide. ATP + 2-(Formamido)-N1-(5'-phosphoribosyl)acetamidine <=> ADP + Orthophosphate + Aminoimidazole ribotide (R04208, EC 6.3.3.1). Catalysed by phosphoribosylformylglycinamidine cyclo-ligase: FQB35_12235.
- 5-Carboxyamino-1-(5-phospho-D-ribosyl)imidazole <=> 1-(5-Phospho-D-ribosyl)-5-amino-4-imidazolecarboxylate (R07405, EC 5.4.99.18). Catalysed by 5-(carboxyamino)imidazole ribonucleotide mutase: purE (FQB35_12250).
- 1-(5-Phospho-D-ribosyl)-5-amino-4-imidazolecarboxylate <=> 1-(5'-Phosphoribosyl)-5-amino-4-(N-succinocarboxamide)-imidazole. ATP + 1-(5-Phospho-D-ribosyl)-5-amino-4-imidazolecarboxylate + L-Aspartate <=> ADP + Orthophosphate + 1-(5'-Phosphoribosyl)-5-amino-4-(N-succinocarboxamide)-imidazole (R04591, EC 6.3.2.6). Catalysed by phosphoribosylaminoimidazole-succinocarboxamide synthase: FQB35_12245.
- 1-(5'-Phosphoribosyl)-5-amino-4-(N-succinocarboxamide)-imidazole <=> 1-(5'-Phosphoribosyl)-5-amino-4-imidazolecarboxamide. 1-(5'-Phosphoribosyl)-5-amino-4-(N-succinocarboxamide)-imidazole <=> Fumarate + 1-(5'-Phosphoribosyl)-5-amino-4-imidazolecarboxamide (R04559, EC 4.3.2.2). Catalysed by adenylosuccinate lyase: FQB35_07385.
- 1-(5'-Phosphoribosyl)-5-amino-4-imidazolecarboxamide <=> 1-(5'-Phosphoribosyl)-5-formamido-4-imidazolecarboxamide. 10-Formyltetrahydrofolate + 1-(5'-Phosphoribosyl)-5-amino-4-imidazolecarboxamide <=> Tetrahydrofolate + 1-(5'-Phosphoribosyl)-5-formamido-4-imidazolecarboxamide (R04560, EC 2.1.2.3). Catalysed by phosphoribosylaminoimidazolecarboxamide formyltransferase / IMP cyclohydrolase: purH.
- UDP-glucose <=> D-Glucose 1-phosphate. UTP + D-Glucose 1-phosphate <=> Diphosphate + UDP-glucose (R00289, EC 2.7.7.9). Catalysed by UTP--glucose-1-phosphate uridylyltransferase: galU (FQB35_02310).
- Sucrose <=> D-Fructose. Sucrose + H2O <=> D-Fructose + D-Glucose (R00801, EC 3.2.1.20). Catalysed by alpha-glucosidase: FQB35_03490, FQB35_05555.
- Enzyme N6-(dihydrolipoyl)lysine + NAD+ <=> Enzyme N6-(lipoyl)lysine + NADH + H+ (R07618, EC 1.8.1.4). Catalysed by dihydrolipoyl dehydrogenase: lpdA, FQB35_12375.

[Other genes on the map]
- FQB35_08140: pyruvate, phosphate dikinase [K01006; EC 2.7.9.1]
- plsX (FQB35_06330): phosphate acyltransferase PlsX [K03621; EC 2.3.1.274]

[Modules complete in this genome]
- Lysine biosynthesis, DAP aminotransferase pathway, aspartate => lysine (M00527)
- Valine/isoleucine biosynthesis, pyruvate => valine / 2-oxobutanoate => isoleucine (M00019)
- Cysteine biosynthesis, serine => cysteine (M00021)
- Tryptophan biosynthesis, chorismate => tryptophan (M00023)
- Threonine biosynthesis, aspartate => homoserine => threonine (M00018)
- Leucine biosynthesis, 2-oxoisovalerate => 2-oxoisocaproate (M00432)
- dTDP-L-Rha biosynthesis, Glc-1P => dTDP-L-Rha (M00793)

[Related pathways]
- Glycolysis / Gluconeogenesis; Citrate cycle (TCA cycle); Pentose phosphate pathway; Ascorbate and aldarate metabolism; Arginine biosynthesis; Purine metabolism; Alanine, aspartate and glutamate metabolism; Glycine, serine and threonine metabolism; Monobactam biosynthesis; Cysteine and methionine metabolism; Valine, leucine and isoleucine degradation; Valine, leucine and isoleucine biosynthesis; Lysine biosynthesis; Carbapenem biosynthesis; Histidine metabolism; Tryptophan metabolism; Phenylalanine, tyrosine and tryptophan biosynthesis; Novobiocin biosynthesis; Cyanoamino acid metabolism; Starch and sucrose metabolism; Streptomycin biosynthesis; Polyketide sugar unit biosynthesis; Acarbose and validamycin biosynthesis; Glycerophospholipid metabolism; Glyoxylate and dicarboxylate metabolism; Butanoate metabolism; Riboflavin metabolism; Pantothenate and CoA biosynthesis; Porphyrin metabolism; Terpenoid backbone biosynthesis; Biosynthesis of vancomycin group antibiotics
